alkane biosynthesis I in an organism or community that the file does not name
Subsystem of GCA_000742135.1 (dienerlab/2026_strain_course), a genome-scale metabolic model of an organism or community that the file does not name. It holds 4 reactions and 1 gene.

1. myristate-[acyl-carrier-protein] ligase (rxn08014_c0), EC 6.2.1.20
   ATP + ACP + Myristic acid -> PPi + H+ + AMP + Myristoyl-ACP  (cytosol)
   Genes: KN046818_1_3348

2. laurate-[acyl-carrier-protein] ligase (rxn08020_c0), EC 6.2.1.20
   ATP + ACP + ddca -> PPi + H+ + AMP + Dodecanoyl-ACP  (cytosol)
   Genes: KN046818_1_3348

3. acyl-[acyl-carrier-protein] synthetase  (n-C10:0) (rxn08021_c0), EC 6.2.1.20
   ATP + ACP + Decanoate -> PPi + H+ + AMP + Decanoyl-ACP  (cytosol)
   Genes: KN046818_1_3348

4. acyl-[acyl-carrier-protein] synthetase  (n-C8:0) (rxn08022_c0), EC 6.2.1.20
   ATP + ACP + octanoate -> PPi + H+ + AMP + Octanoyl-ACP  (cytosol)
   Genes: KN046818_1_3348